Pyrimidine catabolism in Staphylococcus aureus subsp aureus 333
Subsystem of AGORA2 Staphylococcus aureus subsp aureus 333, a genome-scale metabolic model of Staphylococcus aureus subsp aureus 333, version 2.01. It holds 10 reactions and 4 genes.

1. DCMP Deaminase (DCMPDA), EC 3.5.4.12
   dCMP + Water + proton <-> dUMP + Ammonium  (cytosol)
   Genes: B704_RS0106930
   Rhea 22927; KEGG R01663; MetaNetX MNXR97185

2. 5-Nucleotidase (dUMP) (NTD1), EC 3.1.3.5, 3.1.3.89
   dUMP + Water -> Deoxyuridine + hydrogenphosphate  (cytosol)
   Genes: B704_RS0112055
   Rhea 29358; KEGG R02102; MetaNetX MNXR102028

3. 5-Nucleotidase (UMP) (NTD2), EC 3.1.3.5
   Water + UMP -> hydrogenphosphate + Uridine  (cytosol)
   Genes: B704_RS0112055
   Rhea 29362; KEGG R00963; MetaNetX MNXR102032

4. Pyrimidine-Nucleoside Phosphorylase (Uracil) (PYNP2r), EC 2.4.2.2, 2.4.2.3
   hydrogenphosphate + Uridine <-> alpha-D-Ribose 1-phosphate + uracil  (cytosol)
   Genes: B704_RS0114185
   Rhea 24391; KEGG R01876; MetaNetX MNXR103377

5. pyrimidine nucleoside phosphorylase cytosine (PYNP1r), EC 2.4.2.2
   cytosine + alpha-D-Ribose 1-phosphate <-> Cytidine + hydrogenphosphate  (cytosol)
   Genes: B704_RS0114185
   MetaNetX MNXR4547

6. Cytidine Deaminase (CYTD), EC 3.5.4.5
   Cytidine + Water + proton -> Ammonium + Uridine  (cytosol)
   Genes: B704_RS0107035
   Rhea 16072; KEGG R01878; MetaNetX MNXR97039

7. 5-Nucleotidase (dCMP) (NTD3), EC 3.1.3.5, 3.1.3.89
   dCMP + Water -> Deoxycytidine + hydrogenphosphate  (cytosol)
   Genes: B704_RS0112055
   Rhea 29366; KEGG R01664; MetaNetX MNXR102033

8. Deoxycytidine Deaminase (DCYTD), EC 3.5.4.5
   Deoxycytidine + Water + proton -> Deoxyuridine + Ammonium  (cytosol)
   Genes: B704_RS0107035
   Rhea 13436; KEGG R02485; MetaNetX MNXR97207

9. 5-Nucleotidase (CMP) (NTD4), EC 3.1.3.5, 3.1.3.91
   CMP + Water -> Cytidine + hydrogenphosphate  (cytosol)
   Genes: B704_RS0112055
   Rhea 29370; KEGG R00511; MetaNetX MNXR102034

10. 5-Nucleotidase (dTMP) (NTD5), EC 3.1.3.35, 3.1.3.5, 3.1.3.89
   dTMP + Water -> hydrogenphosphate + Thymidine  (cytosol)
   Genes: B704_RS0112055
   Rhea 11083; KEGG R01569; MetaNetX MNXR102035

Genes: B704_RS0107035, B704_RS0106930, B704_RS0112055, B704_RS0114185